One subsystem of KBase model GCF_000972245.3, a genome-scale metabolic model of Priestia filamentosa: 9 reactions and 7 genes.
The model file names no subsystems; reactions are grouped by the subsystem or pathway that their identifiers have in BiGG, VMH, KEGG or MetaCyc, so a group may be only a fragment of its pathway.

1. D-ribulose 5-phosphate formate-lyase (L-3,4-dihydroxybutan-2-one 4-phosphate-forming), EC 4.1.99.12
   D-Ribulose5-phosphate => Formate + H+ + 3-4-dihydroxy-2-butanone4-phosphate  (cytosol)
   Genes: BEH_RS05010

2. 5-amino-6-(D-ribitylamino)uracil butanedionetransferase, EC 2.5.1.78
   4--1-D-Ribitylamino-5-aminouracil + 3-4-dihydroxy-2-butanone4-phosphate <=> 2 H2O + Phosphate + H+ + 6-7-Dimethyl-8--1-D-ribityllumazine  (cytosol)
   Genes: BEH_RS05015

3. 6,7-Dimethyl-8-(1-D-ribityl)lumazine:6,7-dimethyl-8-(1-D-ribityl)lumazine 2,3-butanediyltransferase, EC 2.5.1.9
   H+ + 2 6-7-Dimethyl-8--1-D-ribityllumazine => Riboflavin + 4--1-D-Ribitylamino-5-aminouracil  (cytosol)
   Genes: BEH_RS05005

4. ATP:riboflavin 5'-phosphotransferase, EC 2.7.1.26
   ATP + Riboflavin <=> ADP + FMN + H+  (cytosol)
   Genes: BEH_RS17950 and BEH_RS21500 and BEH_RS12525

5. ATP:FMN adenylyltransferase, EC 2.7.7.2
   ATP + FMN => PPi + FAD  (cytosol)
   Genes: BEH_RS17950 and BEH_RS21500 and BEH_RS12525

6. GTP 7,8-8,9-dihydrolase (diphosphate-forming), EC 3.5.4.25
   3 H2O + GTP => PPi + Formate + 3 H+ + 2,5-Diamino-6-(5'-phosphoribosylamino)-4-pyrimidineone  (cytosol)
   Genes: BEH_RS05010

7. 2,5-Diamino-6-hydroxy-4-(5-phosphoribosylamino)-pyrimidine 2-aminohydrolase, EC 3.5.4.26
   H2O + H+ + 2,5-Diamino-6-(5'-phosphoribosylamino)-4-pyrimidineone => NH3 + 5-Amino-6--5-phosphoribosylaminouracil  (cytosol)
   Genes: BEH_RS05000

8. 5-amino-6-(5-phosphoribitylamino)uracil:NADP+ 1'-oxidoreductase, EC 1.1.1.193
   NADP + 5-Amino-6--5-phosphoribitylaminouracil <=> NADPH + H+ + 5-Amino-6--5-phosphoribosylaminouracil  (cytosol)
   Genes: BEH_RS05000

9. pyrimidine phosphatase, EC 3.1.3.-, 3.1.3.104
   H2O + 5-Amino-6--5-phosphoribitylaminouracil => Phosphate + 4--1-D-Ribitylamino-5-aminouracil  (cytosol)

Genes: BEH_RS05010, BEH_RS17950, BEH_RS21500, BEH_RS12525, BEH_RS05015, BEH_RS05005, BEH_RS05000

Subsystem: Riboflavin metabolism